KBase model GCF_001484605.1: genome-scale metabolic model of Pseudarthrobacter sulfonivorans

The model has 1263 reactions, 1157 metabolites and 1079 genes. Metabolites by compartment: cytosol 1051, extracellular space 106.
The model file names no subsystems; reactions are grouped by the subsystem or pathway that their identifiers have in BiGG, VMH, KEGG or MetaCyc, so a group may be only a fragment of its pathway.

Subsystems (reactions, genes):
- Reactions with no subsystem: 201, 234
- Exchange and demand reactions: 109, 0
- Glycerophospholipid metabolism: 71, 14
- Transport: 70, 91
- Purine metabolism: 56, 52
- Transport, Inner Membrane: 39, 73
- Pyrimidine metabolism: 37, 30
- Fatty acid biosynthesis: 28, 39
- Glycine, serine and threonine metabolism: 27, 41
- Arginine and proline metabolism: 23, 32
- Glycolysis / Gluconeogenesis: 21, 46
- Porphyrin and chlorophyll metabolism: 21, 13
- Valine, leucine and isoleucine degradation: 20, 51
- Phenylalanine, tyrosine and tryptophan biosynthesis: 19, 22
- Fatty acid elongation: 18, 29
- Alanine, aspartate and glutamate metabolism: 18, 34
- Cysteine and methionine metabolism: 17, 15
- Ubiquinone and other terpenoid-quinone biosynthesis: 17, 19
- Histidine metabolism: 17, 31
- Lipopolysaccharide biosynthesis: 16, 0
- Pentose phosphate pathway: 15, 26
- Folate biosynthesis: 13, 11
- Starch and sucrose metabolism: 13, 24
- Pentose and glucuronate interconversions: 13, 18
- Nicotinate and nicotinamide metabolism: 13, 19
- Glyoxylate and dicarboxylate metabolism: 13, 32
- Terpenoid backbone biosynthesis: 12, 8
- Pantothenate and CoA biosynthesis: 11, 9
- Amino sugar and nucleotide sugar metabolism: 11, 20
- Pyruvate metabolism: 10, 14
- Benzoate degradation: 10, 18
- Fructose and mannose metabolism: 10, 13
- Oxidative Phosphorylation: 10, 25
- Phenylalanine metabolism: 10, 13
- Propanoate metabolism: 10, 11
- Galactose metabolism: 10, 19
- Lipopolysaccharide Biosynthesis / Recycling: 10, 0
- Riboflavin metabolism: 9, 6
- One carbon pool by folate: 9, 15
- Valine, leucine and isoleucine biosynthesis: 8, 6
- Lysine biosynthesis: 8, 4
- Peptidoglycan biosynthesis: 7, 5
- Citrate cycle (TCA cycle): 7, 6
- Alternate Carbon Metabolism: 7, 6
- Inositol phosphate metabolism: 7, 8
- Fatty Acid Degradation: 7, 33
- Inorganic Ion Transport and Metabolism: 6, 18
- Streptomycin biosynthesis: 6, 12
- Thiamine metabolism: 6, 6
- Tyrosine metabolism: 6, 5
- beta-Alanine metabolism: 5, 26
- Vitamin B6 metabolism: 5, 8
- Nitrogen metabolism: 5, 11
- Cofactor and Prosthetic Group Biosynthesis: 4, 9
- Methane metabolism: 4, 7
- Lysine degradation: 4, 10
- Glycerolipid metabolism: 4, 19
- Glutathione metabolism: 3, 9
- Tryptophan metabolism: 3, 3
- Taurine and hypotaurine metabolism: 3, 4
- Transport, Vacuolar: 3, 2
- Sulfur metabolism: 3, 2
- L-idonate degradation: 3, 5
- Citric Acid Cycle: 3, 7
- D-Glutamine and D-glutamate metabolism: 3, 3
- Naphthalene degradation: 3, 1
- Biotin metabolism: 3, 6
- Synthesis and degradation of ketone bodies: 3, 12
- Cysteine Metabolism: 2, 3
- catechol degradation to beta-ketoadipate: 2, 4
- Carbon fixation in photosynthetic organisms: 2, 5
- Aminobenzoate degradation: 2, 3
- superpathway of chorismate metabolism: 2, 2
- adenosylcobalamin biosynthesis II (aerobic): 2, 2
- D-Alanine metabolism: 2, 2
- aerobic respiration I (cytochrome c): 2, 7
- long-chain fatty acid activation: 2, 12
- Transport, extracellular: 2, 1
- Lipid A-core biosynthesis (E. coli K-12): 2, 0
- (aminomethyl)phosphonate degradation: 1, 1
- Methionine Metabolism: 1, 1
- Polycyclic aromatic hydrocarbon degradation: 1, 1
- Purine and Pyrimidine Biosynthesis: 1, 1
- Cyanoamino acid metabolism: 1, 1
- glycerol degradation I: 1, 1
- Butirosin and neomycin biosynthesis: 1, 1
- Teichoic acid biosynthesis: 1, 2
- Peptidoglycan Metabolism: 1, 2
- Ascorbate and aldarate metabolism: 1, 1
- 1,3-propanediol biosynthesis (engineered): 1, 1
- Lipoic acid metabolism: 1, 2
- superoxide radicals degradation: 1, 1
- TCA cycle VII (acetate-producers): 1, 1
- Dioxin degradation: 1, 1
- Lipids: 1, 1
- glycerol degradation V: 1, 3
- heterolactic fermentation: 1, 2
- ATP biosynthesis: 1, 6
- Carbohydrates and related molecules: 1, 1
- Butanoate metabolism: 1, 12
- ophiobolin F biosynthesis: 1, 2
- enterobacterial common antigen biosynthesis: 1, 1
- Quinone Biosynthesis: 1, 2
- L-methionine salvage from L-homocysteine: 1, 1
- pyruvate fermentation to hexanol (engineered): 1, 1
- Methionine and cysteine metabolism: 1, 1
- Valine, leucine, and isoleucine metabolism: 1, 4
- Carbon fixation pathways in prokaryotes: 1, 6
- Channel-type facilitator: 1, 6
- Styrene degradation: 1, 1
- trehalose biosynthesis I: 1, 1
- Inositol Metabolism: 1, 1
- Nucleotide Metabolism: 1, 5
- superpathway of histidine, purine, and pyrimidine biosynthesis: 1, 1
- Transport, Outer Membrane Porin: 1, 1
- Respiration: 1, 4
- sedoheptulose bisphosphate bypass: 1, 2
- Alternate Carbon: 1, 1
- pentose phosphate pathway (oxidative branch) I: 1, 3
- Fatty acid activation: 1, 12
- Threonine and Lysine Metabolism: 1, 0
- Fatty acid synthesis: 1, 0
- D-arabinose degradation II: 1, 0
- L-lysine biosynthesis I: 1, 0

Biomass reaction GramNegativeBiomass auto biomass: 35.5403 H2O + 40.1102 ATP + 0.00309647 NAD + 0.00309647 NADP + 0.00309647 CoA + 0.00309647 FAD + 0.00309647 Pyridoxal phosphate + 0.00309647 S-Adenosyl-L-methionine + 0.219088 L-Glutamate + 0.00309647 Heme + 0.00309647 Mn2+ + 0.50987 Glycine + 0.00309647 Zn2+ + 0.427934 L-Alanine + 0.135407 GTP + 0.285438 L-Lysine + 0.200831 L-Aspartate + 0.00309647 GSH + 0.00309647 Sulfate + 0.246697 L-Arginine + 0.0841036 CTP + 0.219088 L-Glutamine + 0.179456 L-Serine + 0.00309647 TPP + 0.00309647 Cu2+ + 0.127801 L-Methionine + 0.0908319 UTP + 0.00309647 Ca2+ + 0.0472019 L-Tryptophan + 0.154519 L-Phenylalanine + 0.120677 L-Tyrosine + 0.0761465 L-Cysteine + 0.00309647 Tetrahydrofolate + 0.00309647 Cl- + 0.375389 L-Leucine + 0.0113409 dATP + 0.00309647 Putrescine + 0.0792636 L-Histidine + 0.184355 L-Proline + 0.200831 L-Asparagine + 0.00309647 Co2+ + 0.352233 L-Valine + 0.211073 L-Threonine + 0.00309647 Calomide + 0.00309647 10-Formyltetrahydrofolate + 0.00309647 K+ + 0.00309647 Riboflavin + 0.0206956 dGTP + 0.00309647 Mg + 0.00309647 Spermidine + 0.241799 L-Isoleucine + 0.00309647 5-Methyltetrahydrofolate + 0.0206956 dCTP + 0.0113409 TTP + 0.00309647 Siroheme + 0.0250106 Bactoprenyl diphosphate + 0.00309647 Fe2+ + 0.00309647 fe3 + 0.00309647 ACP + 0.00309647 2-Demethylmenaquinone 8 + 0.0250106 core oligosaccharide lipid A + 0.00309647 Menaquinone 8 + 0.010648 phosphatidylethanolamine dioctadecanoyl + 0.010648 Phosphatidylglycerol dioctadecanoyl + 0.00309647 Ubiquinone-8 + 0.0250106 Peptidoglycan polymer (n subunits) + 0.010648 Diisoheptadecanoylphosphatidylethanolamine + 0.010648 Dianteisoheptadecanoylphosphatidylethanolamine + 0.010648 Diisoheptadecanoylphosphatidylglycerol + 0.010648 Dianteisoheptadecanoylphosphatidylglycerol + 0.010648 Stearoylcardiolipin (B. subtilis) + 0.010648 Isoheptadecanoylcardiolipin (B. subtilis) + 0.010648 Anteisoheptadecanoylcardiolipin (B. subtilis) + Protein biosynthesis + DNA replication + RNA transcription => 40 ADP + 39.9969 Phosphate + 0.484591 PPi + 40 H+ + 0.00309647 Dimethylbenzimidazole + 0.00309647 Cobinamide + Biomass + 0.00309647 apo-ACP + 0.0250106 Peptidoglycan polymer (n-1 subunits)